Glyoxylate and dicarboxylate metabolism in Streptococcus pneumoniae AP200
Subsystem of 574093.3 (emmamglass/PATHGENN), a genome-scale metabolic model of Streptococcus pneumoniae AP200. It holds 4 reactions and 6 genes.
The model file names no subsystems; reactions are grouped by the subsystem or pathway that their identifiers have in BiGG, VMH, KEGG or MetaCyc, so a group may be only a fragment of its pathway.
The model names genes by KEGG entries, such as tes:BW730_12715. These are probably homologs, not this organism's own genes.

1. Phosphoglycolate Phosphatase, Glyoxysomal, EC 3.1.3.18
   2-Phosphoglycolate + H2O => Glycolate + Phosphate  (cytosol)
   Genes: tes:BW730_12715 or jab:VN23_03155 or sjj:SPJ_0127

2. Formyltetrahydrofolate Hydrolase, EC 3.5.1.10
   H2O + 10-Formyltetrahydrofolate <=> Formate + H+ + Tetrahydrofolate  (cytosol)
   Genes: hdl:HALDL1_14705

3. Aminomethyltransferase, EC 1.4.4.2, 1.8.1.4, 2.1.2.10
   NAD + Glycine + Tetrahydrofolate <=> NADH + CO2 + NH3 + 5-10-Methylenetetrahydrofolate  (cytosol)
   Genes: snp:SPAP_1053

4. 2-Keto-4-Hydroxyglutaric Aldolase, EC 4.1.3.16, 4.1.3.42
   4-Hydroxy-2-oxoglutarate <=> Glyoxalate + Pyruvate  (cytosol)
   Genes: snp:SPAP_0349

Genes: tes:BW730_12715, jab:VN23_03155, sjj:SPJ_0127, snp:SPAP_1053, hdl:HALDL1_14705, snp:SPAP_0349